modelColonErrors (franciscozorrilla/Chalmers-iGEM2018): Biotin metabolism
Organism: an organism or community that the file does not name
9 reactions.

- biocytin + H2O => biotin + lysine in the nucleus. HMR_7662 (EC 3.5.1.12), no gene assigned.
- biocytin + H2O => biotin + lysine in the extracellular. HMR_7663 (EC 3.5.1.12), no gene assigned.
- biocytin + H2O => biotin + lysine in the cytosol. HMR_7661 (EC 3.5.1.12), no gene assigned.
- ATP + biotin => biotinyl-5-AMP + PPi in the cytosol. HMR_7668 (EC 6.3.4.9, 6.3.4.10, 6.3.4.11, 6.3.4.15), no gene assigned.
- apoC-lys + biotinyl-5-AMP => AMP + apoC-lys_btn in the cytosol. HMR_7670 (EC 6.3.4.9, 6.3.4.10, 6.3.4.11, 6.3.4.15), no gene assigned.
- apoC-lys_btn + H2O => m00185c + biocytin in the cytosol. HMR_7671 (EC 3.4.-.-), no gene assigned.
- m00185c + lysine => apoC-lys + H2O in the cytosol. HMR_7669, no gene assigned.
- apoC-lys_btn + ATP + HCO3- => ADP + carboxybiotin-carboxyl-carrier + Pi in the cytosol. HMR_7672 (EC 6.3.4.14), no gene assigned.
- acetyl-CoA + carboxybiotin-carboxyl-carrier + H+ => apoC-lys_btn + malonyl-CoA in the cytosol. HMR_7673 (EC 6.4.1.2), no gene assigned.